KBase model GCF_000219535.2, a genome-scale metabolic model of Brevibacillus laterosporus LMG 15441: subsystems with one or two reactions
The model file names no subsystems; reactions are grouped by the subsystem or pathway that their identifiers have in BiGG, VMH, KEGG or MetaCyc, so a group may be only a fragment of its pathway.

Benzoate degradation
1. (S)-3-Hydroxybutanoyl-CoA:NADP+ oxidoreductase, EC 1.1.1.157
   NADP + (S)-3-Hydroxybutyryl-CoA <=> NADPH + H+ + Acetoacetyl-CoA  (cytosol)
   Genes: BRLA_RS21610

Pentose and glucuronate interconversions
1. UDP-glucose:NAD+ 6-oxidoreductase, EC 1.1.1.22
   H2O + 2 NAD + UDP-glucose <=> 2 NADH + 3 H+ + UDPglucuronate  (cytosol)
   Genes: BRLA_RS09990
2. L-Arabitol:NADP+ 1-oxidoreductase, EC 1.1.1.21
   NADP + L-Lyxitol <=> NADPH + H+ + L-Arabinose  (cytosol)
   Genes: BRLA_RS04835 and BRLA_RS22310 and BRLA_RS03090

glycerol-3-phosphate to cytochrome bo oxidase electron transfer
1. sn-glycerol 3-phosphate:ubiquinone-8 oxidoreductase, EC 1.1.5.3, 1.1.99.5
   Glycerol-3-phosphate + Ubiquinone-8 => Glycerone-phosphate + Ubiquinol-8  (cytosol)
   Genes: BRLA_RS17760
2. anaerobic glycerol-3-phosphate dehydrogenase, EC 1.1.5.3, 1.1.99.5
   Glycerol-3-phosphate + 2-Demethylmenaquinone 8 => Glycerone-phosphate + 2-Demethylmenaquinol 8  (cytosol)
   Genes: BRLA_RS17760

(aminomethyl)phosphonate degradation
1. diphosphate phosphohydrolase, EC 3.6.1.1
   H2O + PPi => 2 Phosphate + H+  (cytosol)
   Genes: BRLA_RS21945 or BRLA_RS17695

Methionine Metabolism
1. L-Serine hydro-lyase (adding homocysteine), EC 4.2.1.22
   L-Serine + Homocysteine <=> H2O + Cystathionine  (cytosol)
   Genes: BRLA_RS19755

Cysteine Metabolism
1. O3-acetyl-L-serine:thiosulfate 2-amino-2-carboxyethyltransferase (reducing, L-cysteine-forming), EC 2.5.1.47, 2.5.1.49
   H2S2O3 + O-Acetyl-L-serine + trdrd => Acetate + H+ + Sulfite + L-Cysteine + trdox  (cytosol)
   Genes: BRLA_RS12880 and BRLA_RS00635 and BRLA_RS04090 and BRLA_RS07210

Ascorbate and aldarate metabolism
1. L-gulono-1,4-lactone:oxygen 2-oxidoreductase, EC 1.1.3.8
   O2 + L-Gulonolactone => H2O2 + L-xylo-Hexulonolactone  (cytosol)
   Genes: BRLA_RS09875
2. rxn00449, EC 1.1.3.8
   L-Ascorbate + H+ <=> L-xylo-Hexulonolactone  (cytosol)
   Genes: BRLA_RS09875

Taurine and hypotaurine metabolism
1. ATP:acetate phosphotransferase, EC 2.7.2.1, 2.7.2.15
   ATP + Acetate <=> ADP + Acetylphosphate  (cytosol)
   Genes: BRLA_RS20390 and BRLA_RS03140

Polycyclic aromatic hydrocarbon degradation
1. 1-hydroxy-2-naphthoate,NADH:oxygen oxidoreductase (2-hydroxylating, decarboxylating), EC 1.14.13.1, 1.14.13.135
   NADH + O2 + 2 H+ + 1-Hydroxy-2-naphthoate => H2O + NAD + CO2 + 1,2-Naphthalenediol  (cytosol)
   Genes: BRLA_RS17875 and BRLA_RS13290

spermine and spermidine degradation I
1. Spermidine acetyltransferase, EC 2.3.1.57
   Acetyl-CoA + Spermidine => CoA + H+ + N1-Acetylspermidine  (cytosol)
   Genes: BRLA_RS04735

Purine and Pyrimidine Biosynthesis
1. dihydroorotic acid (menaquinone-8), EC 1.3.3.1
   S-Dihydroorotate + Menaquinone 8 => Orotate + Menaquinol 8  (cytosol)
   Genes: BRLA_RS20350

poly(ribitol phosphate) wall teichoic acid biosynthesis I (B. subtilis)
1. UDP-N-acetyl-D-mannosamine:N-acetyl-beta-D-glucosaminyldiphosphoundecaprenol beta-1,4-N-acetylmannosaminyltransferase, EC 2.4.1.187
   UDP-N-acetyl-D-mannosamine + Undecaprenyl diphospho N-acetyl-glucosamine <=> UDP + N-Acetyl-beta-D-mannosaminyl-1,4-N-acetyl-D- glucosaminyldiphosphoundecaprenol  (cytosol)
   Genes: BRLA_RS21265

glycerol degradation I
1. glycerol transport in/out via diffusion reversible
   Glycerol [cytosol] <=> Glycerol [extracellular space]
   Genes: BRLA_RS17770

Teichoic acid biosynthesis
1. trans-hexaprenyltranstransferase, EC 2.5.1.-, 2.5.1.30
   Isopentenyldiphosphate + all-trans-Hexaprenyl diphosphate => PPi + H+ + all-trans-Heptaprenyl diphosphate  (cytosol)
   Genes: BRLA_RS05220 or (BRLA_RS09350 and BRLA_RS05280 and BRLA_RS09325)

superpathway of phospholipid biosynthesis I (bacteria)
1. acyl-CoA:sn-glycerol-3-phosphate 1-O-acyltransferase, EC 2.3.1.15
   Glycerol-3-phosphate + strcoa => CoA + 1-octadecanoyl-sn-glycerol 3-phosphate  (cytosol)
   Genes: BRLA_RS16165 and BRLA_RS09180

Carbon fixation in photosynthetic organisms
1. Sedoheptulose 1,7-bisphosphate D-glyceraldehyde-3-phosphate-lyase, EC 4.1.2.-, 4.1.2.13
   Sedoheptulose 1,7-bisphosphate <=> Glycerone-phosphate + D-Erythrose4-phosphate  (cytosol)
   Genes: BRLA_RS21565
2. D-Fructose 6-phosphate:D-glyceraldehyde-3-phosphate glycolaldehyde transferase, EC 2.2.1.1
   D-fructose-6-phosphate + Glyceraldehyde3-phosphate <=> D-Xylulose5-phosphate + D-Erythrose4-phosphate  (cytosol)
   Genes: BRLA_RS19105

Peptidoglycan Metabolism
1. Undecaprenyl-diphospho-N-acetylmuramoyl-(N-acetylglucosamine)-, EC 6.3.1.2
   ATP + NH3 + Undecaprenyl-diphospho-N-acetylmuramoyl-(N-acetylglucosamine)-L-alanyl-D-glutamyl-L-lysyl-D-alanyl-D-alanine => ADP + Phosphate + H+ + Undecaprenyl-diphospho-N-acetylmuramoyl-(N-acetylglucosamine)-L-alanyl-D-glutaminyl-L-lysyl-D-alanyl-D-alanine  (cytosol)
   Genes: BRLA_RS14830

Aminobenzoate degradation
1. Acylamide aminohydrolase, EC 3.5.1.4
   H2O + Benzamide => NH3 + Benzoate  (cytosol)
   Genes: BRLA_RS07295

Sulfur metabolism
1. AMP,sulfite:thioredoxin-disulfide oxidoreductase(adenosine-5'-phosphosulfate-forming), EC 1.8.4.10
   APS + trdrd => AMP + H+ + Sulfite + trdox  (cytosol)
   Genes: BRLA_RS05340
2. adenosine 3',5'-bisphosphate,sulfite:oxidized-thioredoxin oxidoreductase (3'-phosphoadenosine-5'-phosphosulfate -forming), EC 1.8.4.8
   3-phosphoadenylylsulfate + trdrd <=> Adenosine 3-5-bisphosphate + H+ + Sulfite + trdox  (cytosol)
   Genes: BRLA_RS05340

Transport, Outer Membrane Porin
1. FE3t4
   fe3 [extracellular space] => fe3 [cytosol]
   Genes: BRLA_RS05780 and BRLA_RS05775
2. Potassium uptake, EC 1.A.1.-.-
   K+ [extracellular space] <=> K+ [cytosol]
   Genes: BRLA_RS22485

Lipoic acid metabolism
1. ATP:lipoate adenylyltransferase, EC 2.7.7.63
   ATP + Lipoate <=> PPi + Lipoyl-AMP  (cytosol)
   Genes: BRLA_RS07840 and BRLA_RS13750

superoxide radicals degradation
1. Superoxide:superoxide oxidoreductase, EC 1.15.1.1
   2 H+ + 2 O2- => O2 + H2O2  (cytosol)
   Genes: (BRLA_RS10460 and BRLA_RS03565) or BRLA_RS05915

superpathway of chorismate metabolism
1. GTP 7,8-8,9-dihydrolase, EC 3.5.4.16
   H2O + GTP => Formate + H+ + 7,8-Dihydroneopterin 3'-triphosphate  (cytosol)
   Genes: BRLA_RS09230
2. 1,4-dihydroxy-2-naphthoate octaprenyltransferase, EC 2.5.1.74
   1-4-Dihydroxy-2-naphthoate + Farnesylfarnesylgeraniol => CO2 + PPi + 2-Demethylmenaquinol 8  (cytosol)

TCA cycle VII (acetate-producers)
1. FAD-dependent malate dehydrogenase, EC 1.1.5.4, 1.1.99.16
   L-Malate + Ubiquinone-8 => Oxaloacetate + Ubiquinol-8  (cytosol)
   Genes: BRLA_RS22340

Butanoate metabolism
1. Butanoyl-CoA:acetate CoA-transferase, EC 2.8.3.8
   Acetate + Butyryl-CoA <=> Acetyl-CoA + Butyrate  (cytosol)
   Genes: BRLA_RS07125 and BRLA_RS07120
2. Acetoacetate:CoA ligase (AMP-forming), EC 6.2.1.16
   ATP + CoA + Acetoacetate => PPi + AMP + H+ + Acetoacetyl-CoA  (cytosol)
   Genes: BRLA_RS12845 and BRLA_RS04670 and BRLA_RS11535 and BRLA_RS15435 and BRLA_RS11695 and BRLA_RS05685 and BRLA_RS12790 and BRLA_RS04675 and BRLA_RS11690 and BRLA_RS11395 and BRLA_RS12820 and BRLA_RS12440 and BRLA_RS12850 and BRLA_RS09715 and BRLA_RS09950 and BRLA_RS11410 and BRLA_RS12870 and BRLA_RS12835 and BRLA_RS04655 and BRLA_RS17785 and BRLA_RS08320 and BRLA_RS11710 and BRLA_RS12905 and BRLA_RS04650 and BRLA_RS03005 and BRLA_RS13420 and BRLA_RS11955 and BRLA_RS11940 and BRLA_RS12840 and BRLA_RS12830 and BRLA_RS08950 and BRLA_RS04660

Dioxin degradation
1. salicylate,NADH:oxygen oxidoreductase (1-hydroxylating, decarboxylating), EC 1.14.13.1
   NADH + O2 + 2 H+ + SALC => H2O + NAD + CO2 + Catechol  (cytosol)
   Genes: BRLA_RS17875 and BRLA_RS13290

Oxidoreduction of electron transfer metabolites
1. NADH dehydrogenase (ubiquinone-8 & 3.5 protons), EC 1.6.5.3
   NADH [cytosol] + 4.5 H+ [cytosol] + Ubiquinone-8 [cytosol] <=> NAD [cytosol] + 3.5 H+ [extracellular space] + Ubiquinol-8 [cytosol]
   Genes: BRLA_RS21390 and BRLA_RS21345 and BRLA_RS21380 and BRLA_RS21355 and BRLA_RS21360 and BRLA_RS21385 and BRLA_RS21375 and BRLA_RS21365 and BRLA_RS21340 and BRLA_RS21350 and BRLA_RS21370

rubber biosynthesis
1. Farnesyl diphosphate:Isopentenyl diphosphate farnesyl cistransferase, EC 2.5.1.-
   Isopentenyldiphosphate + Farnesyldiphosphate => PPi + H+ + trans,trans,cis-Geranylgeranyl diphosphate  (cytosol)
   Genes: BRLA_RS15775

Glutathione metabolism
1. L-cysteinylglycine dipeptidase, EC 3.4.11.1, 3.4.11.2, 3.4.11.23
   H2O + Cys-Gly <=> Glycine + L-Cysteine  (cytosol)
   Genes: (BRLA_RS06755 and BRLA_RS01015 and BRLA_RS21160) or BRLA_RS19630 or BRLA_RS08110 or BRLA_RS05105
2. glutathione gamma-glutamylaminopeptidase, EC 2.3.2.2, 3.4.19.13
   L-Glutamate + Cys-Gly => H2O + GSH  (cytosol)

molybdenum cofactor biosynthesis
1. ATP phosphohydrolase (molybdate-importing), EC 3.6.3.29, 3.A.1.8.-
   H2O [cytosol] + ATP [cytosol] + Molybdate [extracellular space] => ADP [cytosol] + Phosphate [cytosol] + H+ [cytosol] + Molybdate [cytosol]
   Genes: BRLA_RS18430

ATP biosynthesis
1. F(1)-ATPase, EC 3.6.3.14, 7.1.2.2
   ADP [cytosol] + Phosphate [cytosol] + 4 H+ [extracellular space] <=> H2O [cytosol] + ATP [cytosol] + 3 H+ [cytosol]
   Genes: BRLA_RS21420 and BRLA_RS21405 and BRLA_RS21415 and BRLA_RS21410 and BRLA_RS21425

Carbohydrates and related molecules
1. 6-phospho-beta-glucosidase
   H2O + Salicin-6P => D-glucose-6-phosphate + Saligenin  (cytosol)
   Genes: BRLA_RS05800 and BRLA_RS18315 and BRLA_RS10540 and BRLA_RS10545 and BRLA_RS15400

adenosylcobalamin biosynthesis II (aerobic)
1. S-adenosyl-L-methionine:uroporphyrinogen-III C-methyltransferase, EC 2.1.1.107
   S-Adenosyl-L-methionine + UroporphyrinogenIII <=> S-Adenosyl-homocysteine + H+ + Precorrin 1  (cytosol)
   Genes: BRLA_RS06015
2. S-adenosyl-L-methionine:precorrin-1 C-methyltransferase, EC 2.1.1.107
   S-Adenosyl-L-methionine + Precorrin 1 <=> S-Adenosyl-homocysteine + Precorrin 2  (cytosol)
   Genes: BRLA_RS06015

superpathway of methylglyoxal degradation
1. D-lactate dehydrogenase, EC 1.1.-.-, 1.1.2.4, 1.1.5.-
   D-Lactate + Ubiquinone-8 => Pyruvate + Ubiquinol-8  (cytosol)
   Genes: BRLA_RS04130

aerobic respiration I (cytochrome c)
1. dihydronicotinamide adenine dinucleotide-coenzyme Q reductase, EC 1.6.5.2, 1.6.5.3, 1.6.5.9
   NADH + H+ + Ubiquinone-8 => NAD + Ubiquinol-8  (cytosol)
   Genes: BRLA_RS05210 and BRLA_RS19670 and BRLA_RS19725 and BRLA_RS01315 and BRLA_RS13520
2. fumarate reductase complex (i.e. FRD, involved in anaerobic respiration, repressed in aerobic respiration), EC 1.3.5.1, 1.3.99.1
   Succinate + Ubiquinone-8 <=> Fumarate + Ubiquinol-8  (cytosol)
   Genes: BRLA_RS05755 or (BRLA_RS05025 and BRLA_RS21895 and BRLA_RS05750) or (BRLA_RS05760 and BRLA_RS05755)

acetoin degradation
1. acetyl-CoA:acetoin O-acetyltransferase, EC 2.3.1.190
   NAD + CoA + ACTN <=> NADH + Acetyl-CoA + H+ + Acetaldehyde  (cytosol)
   Genes: BRLA_RS09295 and BRLA_RS09290 and BRLA_RS09305

ophiobolin F biosynthesis
1. geranylgeranyl-diphosphate:isopentenyl-diphosphate transtransferase, EC 2.5.1.81
   Isopentenyldiphosphate + Geranylgeranyl diphosphate => PPi + H+ + pendp  (cytosol)
   Genes: BRLA_RS05220 or BRLA_RS09350 or (BRLA_RS05280 and BRLA_RS09325)

enterobacterial common antigen biosynthesis
1. UDP-N-acetyl-D-glucosamine:undecaprenyl-phosphate N-acetyl-D-glucosamine phosphotransferase, EC 2.7.8.33
   UDP-N-acetylglucosamine + Undecaprenylphosphate <=> UMP + Undecaprenyl diphospho N-acetyl-glucosamine  (cytosol)
   Genes: BRLA_RS21260 and BRLA_RS08410

Quinone Biosynthesis
1. PPTT, EC 2.5.1.-, 2.5.1.33
   Isopentenyldiphosphate + pendp => PPi + H+ + all-trans-Hexaprenyl diphosphate  (cytosol)
   Genes: BRLA_RS05220 or BRLA_RS09350 or (BRLA_RS05280 and BRLA_RS09325)

Phosphonate and phosphinate metabolism
1. (2-Aminoethyl)phosphonate:pyruvate aminotransferase, EC 2.6.1.37
   Pyruvate + Ciliatine <=> L-Alanine + Phosphonoacetaldehyde  (cytosol)
   Genes: BRLA_RS16415

long-chain fatty acid activation
1. acyl-coenzyme A ligase, EC 6.2.1.3
   ATP + CoA + ocdca => PPi + AMP + H+ + strcoa  (cytosol)
   Genes: BRLA_RS12845 and BRLA_RS04670 and BRLA_RS11535 and BRLA_RS15435 and BRLA_RS11695 and BRLA_RS05685 and BRLA_RS12790 and BRLA_RS04675 and BRLA_RS11690 and BRLA_RS11395 and BRLA_RS12820 and BRLA_RS12440 and BRLA_RS12850 and BRLA_RS09715 and BRLA_RS09950 and BRLA_RS11410 and BRLA_RS12870 and BRLA_RS12835 and BRLA_RS04655 and BRLA_RS17785 and BRLA_RS08320 and BRLA_RS11710 and BRLA_RS12905 and BRLA_RS04650 and BRLA_RS03005 and BRLA_RS13420 and BRLA_RS11955 and BRLA_RS12840 and BRLA_RS11940 and BRLA_RS12830 and BRLA_RS08950 and BRLA_RS04660
2. acyl-coenzyme A ligase, EC 6.2.1.3
   ATP + CoA + Myristic acid => PPi + AMP + H+ + Myristoyl-CoA  (cytosol)
   Genes: BRLA_RS12845 and BRLA_RS04670 and BRLA_RS11535 and BRLA_RS15435 and BRLA_RS11695 and BRLA_RS05685 and BRLA_RS12790 and BRLA_RS04675 and BRLA_RS11690 and BRLA_RS11395 and BRLA_RS12820 and BRLA_RS12440 and BRLA_RS12850 and BRLA_RS09715 and BRLA_RS11410 and BRLA_RS09950 and BRLA_RS12870 and BRLA_RS12835 and BRLA_RS04655 and BRLA_RS17785 and BRLA_RS08320 and BRLA_RS11710 and BRLA_RS12905 and BRLA_RS04650 and BRLA_RS03005 and BRLA_RS13420 and BRLA_RS11955 and BRLA_RS11940 and BRLA_RS12840 and BRLA_RS12830 and BRLA_RS08950 and BRLA_RS04660

Methionine and cysteine metabolism
1. O-Succinyl-L-homoserine succinate-lyase (adding cysteine), EC 2.5.1.48
   Succinate + H+ + Cystathionine <=> L-Cysteine + O-Succinyl-L-homoserine  (cytosol)
   Genes: BRLA_RS05320

Valine, leucine, and isoleucine metabolism
1. 3-Hydroxy-2-methylpropanoate:NAD+ oxidoreductase, EC 1.1.1.31
   NAD + 3-Hydroxyisobutyrate <=> NADH + H+ + 3-Oxo-2-methylpropanoate  (cytosol)
   Genes: BRLA_RS01380 or BRLA_RS20275
2. 3-isopropylmalate dehydrogenase
   NAD + 2-Isopropylmalate => NADH + CO2 + 4MOP  (cytosol)

Central Metabolism
1. 2-oxoglutarate synthase (rev), EC 1.2.7.3
   CO2 + H+ + Succinyl-CoA + Reducedferredoxin <=> CoA + 2-Oxoglutarate + Oxidizedferredoxin  (cytosol)
   Genes: BRLA_RS15485 or BRLA_RS15480

Carbon fixation pathways in prokaryotes
1. Succinate:(acceptor) oxidoreductase, EC 1.3.99.1
   Fumarate + FADH2 => FAD + Succinate + H+  (cytosol)
   Genes: (BRLA_RS05750 and BRLA_RS05760 and BRLA_RS05755) or (BRLA_RS21895 and BRLA_RS05025)

superpathway of cytosolic glycolysis (plants), pyruvate dehydrogenase and TCA cycle
1. 2-Oxoglutarate dehydrogenase complex, EC 1.2.1.M9, 1.2.4.2, 1.8.1.4
   NAD + CoA + 2-Oxoglutarate <=> NADH + CO2 + Succinyl-CoA  (cytosol)
   Genes: BRLA_RS12950 or BRLA_RS12945

Channel-type facilitator
1. potassium transport out via proton antiport, EC 2.A.37.-.-
   H+ [extracellular space] + K+ [cytosol] <=> H+ [cytosol] + K+ [extracellular space]
   Genes: BRLA_RS05380 or BRLA_RS05425

Styrene degradation
1. AMID5, EC 3.5.1.4
   H2O + Acrylamide => NH3 + Acrylate  (cytosol)
   Genes: BRLA_RS07295

Biosynthesis of siderophore group nonribosomal peptides
1. isochorismate pyruvate-lyase (salicylate-forming), EC 4.2.99.21
   Isochorismate => Pyruvate + SALC  (cytosol)
   Genes: BRLA_RS07205

Nucleotide Metabolism
1. adenylate kinase (Inorganic triphosphate)
   AMP + Triphosphate <=> ADP + PPi  (cytosol)
   Genes: BRLA_RS01010

arsenic detoxification (mammals)
1. arsenite transporter via uniport
   Arsenite [cytosol] <=> Arsenite [extracellular space]
   Genes: BRLA_RS09050

superpathway of histidine, purine, and pyrimidine biosynthesis
1. (S)-dihydroorotate:quinone oxidoreductase, EC 1.3.3.1, 1.3.5.2
   S-Dihydroorotate + Ubiquinone-8 => Orotate + Ubiquinol-8  (cytosol)
   Genes: BRLA_RS20350

Tryptophan metabolism
1. Indole-3-acetamide amidohydrolase, EC 3.5.1.4
   H2O + Indole-3-acetamide => NH3 + Indoleacetate  (cytosol)
   Genes: BRLA_RS07295

sedoheptulose bisphosphate bypass
1. ATP:Sedoheptulose 7-phosphate 1-phosphotransferase, EC 2.7.1.11
   ATP + Sedoheptulose7-phosphate <=> ADP + H+ + Sedoheptulose 1,7-bisphosphate  (cytosol)
   Genes: BRLA_RS04460

Transport, periplasmatic
1. cellobiose transport via PEP:Pyr PTS
   Phosphoenolpyruvate [cytosol] + CELB [extracellular space] <=> Pyruvate [cytosol] + cellobiose 6-phoshate [cytosol]
   Genes: (BRLA_RS10535 and BRLA_RS18305 and BRLA_RS15405 and BRLA_RS15415 and BRLA_RS10530) or (BRLA_RS10525 and BRLA_RS15420)

Fatty acid activation
1. fatty-acid--CoA ligase (octadecenoate)
   ATP + CoA + octadecenoate => PPi + AMP + Octadecenoyl-CoA  (cytosol)
   Genes: BRLA_RS12845 and BRLA_RS04670 and BRLA_RS11535 and BRLA_RS15435 and BRLA_RS11695 and BRLA_RS05685 and BRLA_RS12790 and BRLA_RS04675 and BRLA_RS11690 and BRLA_RS11395 and BRLA_RS12440 and BRLA_RS12820 and BRLA_RS12850 and BRLA_RS09950 and BRLA_RS11410 and BRLA_RS09715 and BRLA_RS12870 and BRLA_RS12835 and BRLA_RS04655 and BRLA_RS17785 and BRLA_RS08320 and BRLA_RS11710 and BRLA_RS12905 and BRLA_RS04650 and BRLA_RS03005 and BRLA_RS13420 and BRLA_RS11955 and BRLA_RS11940 and BRLA_RS12840 and BRLA_RS12830 and BRLA_RS08950 and BRLA_RS04660

Xylene degradation
1. propanal:NAD+ oxidoreductase (CoA-acylating), EC 1.2.1.-, 1.2.1.87
   NAD + CoA + Propanal <=> NADH + H+ + Propionyl-CoA  (cytosol)
   Genes: BRLA_RS22900

Fatty acid synthesis
1. b-ketoacyl synthetase (n-C18:1)
   15 NADPH + Acetyl-CoA + 22 H+ + 8 Malonyl-CoA => 7 H2O + 15 NADP + 9 CoA + 8 CO2 + octadecenoate  (cytosol)

trehalose biosynthesis I
1. UDPglucose:D-glucose-6-phosphate 1-alpha-D-glucosyltransferase, EC 2.4.1.15
   UDP + Trehalose 6-phosphate => UDP-glucose + D-glucose-6-phosphate  (cytosol)

L-lysine biosynthesis I
1. L-Aspartate-4-semialdehyde hydro-lyase (adding pyruvate and cyclizing), EC 4.2.1.52
   Pyruvate + L-Aspartate4-semialdehyde => 2 H2O + H+ + Dihydrodipicolinate  (cytosol)